Starch and sucrose metabolism in an organism or community that the file does not name
Subsystem of HOT1A3_carveme_annotations_nogap_model_SEED_model (wosnat/HOT1A3-model), a genome-scale metabolic model of an organism or community that the file does not name. It holds 9 reactions and 9 genes.
The model file names no subsystems; reactions are grouped by the subsystem or pathway that their identifiers have in BiGG, VMH, KEGG or MetaCyc, so a group may be only a fragment of its pathway.

reaction | equation | compartment | EC | gene rule | PMID
rxn00695_c0: ATP alpha D glucose 1 phosphate adenylyltransferase | ATP + Glucose-1-phosphate → PPi + ADPglucose | cytosol_0 | 2.7.7.27 | ACZ81_RS08230 | -
rxn00606_c0: alpha,alpha-Trehalose-6-phosphate phosphoglucohydrolase | H2O + Trehalose 6-phosphate ⇌ D-Glucose + D-glucose-6-phosphate | cytosol_0 | 3.2.1.122, 3.2.1.93 | ACZ81_RS09865 or ACZ81_RS12660 | -
rxn08127_c0: Amylomaltase (maltotetraose) | Maltose + Maltotetraose ⇌ D-Glucose + Maltopentaose | cytosol_0 | 2.4.1.25, 2.4.1.8, 3.2.1.20 | ACZ81_RS19255 or ACZ81_RS09865 or ACZ81_RS11720 or ACZ81_RS12660 | -
rxn08128_c0: Amylomaltase (maltopentaose) | Maltose + Maltopentaose ⇌ D-Glucose + Maltohexaose | cytosol_0 | 2.4.1.25, 2.4.1.8, 3.2.1.20 | ACZ81_RS09865 or ACZ81_RS19255 or ACZ81_RS11720 or ACZ81_RS12660 | -
rxn08126_c0: Amylomaltase (maltotriose) | Maltose + Amylotriose ⇌ D-Glucose + Maltotetraose | cytosol_0 | 2.4.1.25, 2.4.1.8, 3.2.1.20 | ACZ81_RS09865 or ACZ81_RS19255 or ACZ81_RS11720 or ACZ81_RS12660 | -
rxn05746_c0: Maltodextrin glucosidase (maltotriose) | H2O + Amylotriose ⇌ D-Glucose + Maltose | cytosol_0 | 2.4.1.8, 3.2.1.20 | ACZ81_RS09865 or ACZ81_RS19255 or ACZ81_RS12660 | -
rxn00007_c0: alpha,alpha-Trehalose glucohydrolase | H2O + TRHL ⇌ 2 D-Glucose | cytosol_0 | 3.2.1.28 | ACZ81_RS01520 | -
rxn00022_c0: maltose glucohydrolase | H2O + Maltose → 2 D-Glucose | cytosol_0 | 3.2.1.20 | ACZ81_RS09860 or ACZ81_RS12660 or ACZ81_RS19255 or ACZ81_RS09865 | -
rxn01134_c0: Maltose alpha-D-glucosylmutase | Maltose ⇌ TRHL | cytosol_0 | 5.4.99.16 | ACZ81_RS10875 or ACZ81_RS18135 | -